Degradation of aromatic compounds - Deinococcus actinosclerus
KEGG pathway dab01220
Organism: Deinococcus actinosclerus (Prokaryotes > Bacteria > Deinococcota > Deinococcus)
Derived from the reference map by orthology, which does not show that the pathway is active here.
Class: Pathway map

[Reactions]
Catechol => 2-Hydroxymuconate semialdehyde. Catechol + Oxygen <=> 2-Hydroxymuconate semialdehyde (R00816, EC 1.13.11.2). Catalysed by catechol 2,3-dioxygenase: AUC44_04020.
4-Methylcatechol => 2-Hydroxy-5-methyl-cis,cis-muconic semialdehyde. 4-Methylcatechol + Oxygen <=> 2-Hydroxy-5-methyl-cis,cis-muconic semialdehyde (R05295, EC 1.13.11.2). Catalysed by catechol 2,3-dioxygenase: AUC44_04020.
trans-Cinnamate => cis-3-(3-Carboxyethenyl)-3,5-cyclohexadiene-1,2-diol. trans-Cinnamate + Oxygen + NADH + H+ <=> cis-3-(3-Carboxyethenyl)-3,5-cyclohexadiene-1,2-diol + NAD+ (R06783, EC 1.14.12.19). Catalysed by 3-phenylpropionate/trans-cinnamate dioxygenase ferredoxin component: AUC44_04030.
2-Oxo-2,3-dihydrofuran-5-acetate => 3-Oxoadipate. 2-Oxo-2,3-dihydrofuran-5-acetate + H2O <=> 3-Oxoadipate (R02991, EC 3.1.1.24). Catalysed by 3-oxoadipate enol-lactonase: AUC44_09210.
2-Hydroxycyclohexane-1-carbonyl-CoA => 2-Oxocyclohexane-1-carbonyl-CoA. 2-Hydroxycyclohexane-1-carbonyl-CoA + NAD+ <=> 2-Oxocyclohexane-1-carbonyl-CoA + NADH + H+ (R05582, EC 1.1.1.-). Catalysed by 2-hydroxycyclohexanecarboxyl-CoA dehydrogenase: AUC44_04750.
2-Carboxy-2,5-dihydro-5-oxofuran-2-acetate => 2-Oxo-2,3-dihydrofuran-5-acetate. 2-Carboxy-2,5-dihydro-5-oxofuran-2-acetate <=> 2-Oxo-2,3-dihydrofuran-5-acetate + CO2 (R03470, EC 4.1.1.44). Catalysed by 4-carboxymuconolactone decarboxylase: AUC44_05535, AUC44_10865.
2,3-Dihydroxytoluene => 2-Hydroxy-6-keto-2,4-heptadienoate. 2,3-Dihydroxytoluene + Oxygen <=> 2-Hydroxy-6-keto-2,4-heptadienoate (R04089, EC 1.13.11.2). Catalysed by catechol 2,3-dioxygenase: AUC44_04020.
Phenol => 4-Hydroxybenzoate. 4-Hydroxybenzoate <=> Phenol + CO2 (R01238, EC 4.1.1.61). Catalysed by flavin prenyltransferase: AUC44_15560.
epsilon-Caprolactone => 6-Hydroxyhexanoic acid. epsilon-Caprolactone + H2O <=> 6-Hydroxyhexanoic acid (R03751, EC 3.1.1.17). Catalysed by gluconolactonase: AUC44_14435.
3-Vinylcatechol => 2-Hydroxy-6-oxoocta-2,4,7-trienoate. 3-Vinylcatechol + Oxygen <=> 2-Hydroxy-6-oxoocta-2,4,7-trienoate (R05404, EC 1.13.11.2). Catalysed by catechol 2,3-dioxygenase: AUC44_04020.
Phenylpropanoate => cis-3-(Carboxy-ethyl)-3,5-cyclo-hexadiene-1,2-diol. Phenylpropanoate + Oxygen + NADH + H+ <=> cis-3-(Carboxy-ethyl)-3,5-cyclo-hexadiene-1,2-diol + NAD+ (R06782, EC 1.14.12.19). Catalysed by 3-phenylpropionate/trans-cinnamate dioxygenase ferredoxin component: AUC44_04030.
1-Hydroxymethylnaphthalene => 1-Naphthaldehyde. 1-Hydroxymethylnaphthalene + NAD+ <=> 1-Naphthaldehyde + NADH + H+ (R06917, EC 1.1.1.1). Catalysed by alcohol dehydrogenase, propanol-preferring: AUC44_00230.
(2-Naphthyl)methanol => 2-Naphthaldehyde. (2-Naphthyl)methanol + NAD+ <=> 2-Naphthaldehyde + NADH + H+ (R06927, EC 1.1.1.1). Catalysed by alcohol dehydrogenase, propanol-preferring: AUC44_00230.
